Cardiolipin Biosynthesis CL(a-13:0/17:0/i-18:0/i-24:0) (SMP0302384)

Organism: Mus musculus
Category: Metabolite Pathway / Metabolic

Description
Cardiolipin (CL) is an important component of the inner mitochondrial membrane where it constitutes about 20% of the total lipid composition. It is essential for the optimal function of numerous enzymes that are involved in mitochondrial energy metabolism (Wikipedia). Cardiolipin biosynthesis occurs mainly in the mitochondria, but there also exists an alternative synthesis route for CDP-diacylglycerol that takes place in the endoplasmic reticulum. This second route may supplement this pathway. All membrane-localized enzymes are coloured dark green in the image. First, dihydroxyacetone phosphate (or glycerone phosphate) from glycolysis is used by the cytosolic enzyme glycerol-3-phosphate dehydrogenase [NAD(+)] to synthesize sn-glycerol 3-phosphate. Second, the mitochondrial outer membrane enzyme glycerol-3-phosphate acyltransferase esterifies an acyl-group to the sn-1 position of sn-glycerol 3-phosphate to form 1-acyl-sn-glycerol 3-phosphate (lysophosphatidic acid or LPA). Third, the enzyme 1-acyl-sn-glycerol-3-phosphate acyltransferase converts LPA into phosphatidic acid (PA or 1,2-diacyl-sn-glycerol 3-phosphate) by esterifying an acyl-group to the sn-2 position of the glycerol backbone. PA is then transferred to the inner mitochondrial membrane to continue cardiolipin synthesis. Fourth, magnesium-dependent phosphatidate cytidylyltransferase catalyzes the conversion of PA into CDP-diacylglycerol. Fifth, CDP-diacylglycerol--glycerol-3-phosphate 3-phosphatidyltransferase synthesizes phosphatidylglycerophosphate (PGP). Sixth, phosphatidylglycerophosphatase and protein-tyrosine phosphatase dephosphorylates PGP to form phosphatidylglycerol (PG). Last, cardiolipin synthase catalyzes the synthesis of cardiolipin by transferring a phosphatidyl group from a second CDP-diacylglycerol to PG. It requires a divalent metal cation cofactor.

References
PMID 3027100, PMID 3755721, PMID 3015943, PMID 1721057, PMID 16682971, PMID 16141072